Viral life cycle - HIV-1 - Klebsiella pneumoniae PMK1
KEGG pathway kpx03250
Organism: Klebsiella pneumoniae PMK1 (Prokaryotes > Bacteria > Enterobacteria > Klebsiella)
Genes are placed on KEGG's reference pathway by orthology. The organism may not use every step.
Class: Genetic Information Processing > Information processing in viruses

Genes:
  ppiA (PMK1_01253): Peptidyl-prolyl cis-trans isomerase [K03767; EC 5.2.1.8]
